Cardiolipin Biosynthesis CL(a-13:0/i-14:0/16:0/i-22:0) (PW591300)

Organism: Bos taurus
Category: Metabolic
Propagated by homology from PW396968

Description
Cardiolipin (CL) is an important component of the inner mitochondrial membrane where it constitutes about 20% of the total lipid composition. It is essential for the optimal function of numerous enzymes that are involved in mitochondrial energy metabolism (Wikipedia). Cardiolipin biosynthesis occurs mainly in the mitochondria, but there also exists an alternative synthesis route for CDP-diacylglycerol that takes place in the endoplasmic reticulum. This second route may supplement this pathway. All membrane-localized enzymes are coloured dark green in the image. First, dihydroxyacetone phosphate (or glycerone phosphate) from glycolysis is used by the cytosolic enzyme glycerol-3-phosphate dehydrogenase [NAD(+)] to synthesize sn-glycerol 3-phosphate. Second, the mitochondrial outer membrane enzyme glycerol-3-phosphate acyltransferase esterifies an acyl-group to the sn-1 position of sn-glycerol 3-phosphate to form 1-acyl-sn-glycerol 3-phosphate (lysophosphatidic acid or LPA). Third, the enzyme 1-acyl-sn-glycerol-3-phosphate acyltransferase converts LPA into phosphatidic acid (PA or 1,2-diacyl-sn-glycerol 3-phosphate) by esterifying an acyl-group to the sn-2 position of the glycerol backbone. PA is then transferred to the inner mitochondrial membrane to continue cardiolipin synthesis. Fourth, magnesium-dependent phosphatidate cytidylyltransferase catalyzes the conversion of PA into CDP-diacylglycerol. Fifth, CDP-diacylglycerol--glycerol-3-phosphate 3-phosphatidyltransferase synthesizes phosphatidylglycerophosphate (PGP). Sixth, phosphatidylglycerophosphatase and protein-tyrosine phosphatase dephosphorylates PGP to form phosphatidylglycerol (PG). Last, cardiolipin synthase catalyzes the synthesis of cardiolipin by transferring a phosphatidyl group from a second CDP-diacylglycerol to PG. It requires a divalent metal cation cofactor.

Reactions among these elements
1. Dihydroxyacetone phosphate + NADH => Glycerol 3-phosphate + NAD; catalysed by Glycerol-3-phosphate dehydrogenase [NAD(+)], cytoplasmic (GPD1)
2. Anteisotridecanoyl-CoA + Glycerol 3-phosphate => Coenzyme A + LysoPA(a-13:0/0:0); catalysed by Glycerol-3-phosphate acyltransferase
3. LysoPA(a-13:0/0:0) + Isotetradecanoyl-CoA => PA(a-13:0/i-14:0) + Coenzyme A; catalysed by 1-Acyl-sn-glycerol-3-phosphate acyltransferase epsilon
4. Cytidine triphosphate + PA(a-13:0/i-14:0) => Pyrophosphate + CDP-DG(a-13:0/i-14:0); catalysed by Phosphatidate cytidylyltransferase 2
5. CDP-DG(a-13:0/i-14:0) + Glycerol 3-phosphate => PGP(a-13:0/i-14:0) + Cytidine monophosphate; catalysed by CDP-diacylglycerol--glycerol-3-phosphate 3-phosphatidyltransferase, mitochondrial

Proteins
Glycerol-3-phosphate dehydrogenase [NAD(+)], cytoplasmic (GPD1, Q5EA88); Glycerol-3-phosphate dehydrogenase [NAD(+)], cytoplasmic (GPD1, Q2HJE6); Phosphatidate cytidylyltransferase 2 (CDS2, A0JNC1); CDP-diacylglycerol--glycerol-3-phosphate 3-phosphatidyltransferase, mitochondrial (PGS1, Q2KJ28); Glycerol-3-phosphate acyltransferase; 1-Acyl-sn-glycerol-3-phosphate acyltransferase epsilon; Phosphatidylglycerophosphatase and protein-tyrosine phosphatase 1; Cardiolipin synthase

Genes in the diagram
GPAM, AGPAT4, PTPMT1, CRLS1

Metabolites
Anteisotridecanoyl-CoA; CDP-DG(a-13:0/i-14:0); Coenzyme A; Cytidine monophosphate; Cytidine triphosphate; Dihydroxyacetone phosphate; Glycerol 3-phosphate; Hydrogen Ion; Isotetradecanoyl-CoA; LysoPA(a-13:0/0:0); NAD; NADH; PA(a-13:0/i-14:0); PG(16:0/16:0); PGP(a-13:0/i-14:0); Phosphate; Pyrophosphate; Water